2014005.0 (lanl/friendlyNets): Transport
Organism: Bacillus sp. FJAT-44742
120 reactions and 145 genes.
The model file names no subsystems; reactions are grouped by the subsystem or pathway that their identifiers have in BiGG, VMH, KEGG or MetaCyc, so a group may be only a fragment of its pathway.

1. Transport of dicarboxylates, extracellular (rxn05561_c0), EC 2.A.56.-.-
   H+ [extracellular space] + Fumarate [extracellular space] <=> Fumarate [cytosol] + H+ [cytosol]
   Genes: WP_232725374.1 or WP_232725529.1 or WP_100397952.1 or WP_232725512.1 or WP_100397788.1 or WP_198508851.1

2. nitrite transport in via proton symport, reversible (rxn05625_c0)
   Nitrite [extracellular space] + H+ [extracellular space] <=> Nitrite [cytosol] + H+ [cytosol]
   Genes: WP_100397894.1 or WP_100400005.1

3. Nitrate reductase (Menaquinol-8) (periplasm) (rxn09003_c0)
   2 H+ [cytosol] + Nitrate [cytosol] + Menaquinol 8 [cytosol] <=> H2O [cytosol] + 2 H+ [extracellular space] + Nitrite [cytosol] + Menaquinone 8 [cytosol]
   Genes: WP_100400687.1 or WP_100400681.1 or WP_100400686.1

4. Nitrate reductase cytochrome-c type (2 protons translocated) (rxn14427_c0)
   Cytochrome-C-red [cytosol] + 3 H+ [extracellular space] + Nitrate [cytosol] <=> Cytochrome-C-ox [cytosol] + H2O [cytosol] + Nitrite [cytosol]
   Genes: WP_100400682.1 or WP_100400687.1 or WP_100400681.1 or WP_100400686.1

5. Urea transport via facilitate diffusion (rxn05667_c0)
   Urea [extracellular space] <=> Urea [cytosol]
   Genes: WP_100401062.1

6. hydrogenase (ubiquinone-8: 2 protons) (periplasm) (rxn08734_c0), EC 1.18.99.1
   H2 [cytosol] + Ubiquinone-8 [cytosol] + 2 H+ [cytosol] => Ubiquinol-8 [cytosol] + 2 H+ [extracellular space]
   Genes: WP_100400637.1 or WP_100399988.1

7. Transport of succinate, extracellular (rxn05654_c0), EC 2.A.56.-.-
   Succinate [extracellular space] + H+ [extracellular space] <=> Succinate [cytosol] + H+ [cytosol]
   Genes: WP_232725374.1 or WP_232725529.1 or WP_100397952.1 or WP_232725512.1 or WP_100397788.1 or WP_198508851.1

8. L-methionine R-oxide transport via ABC system (rxn05614_c0)
   L-methionine R-oxide [extracellular space] + H2O [cytosol] + ATP [cytosol] => L-methionine R-oxide [cytosol] + ADP [cytosol] + Phosphate [cytosol] + H+ [cytosol]
   Genes: WP_100400135.1 and WP_100400134.1

9. Lead (Pb+2) ABC transporter (rxn10344_c0)
   Pb [cytosol] + H2O [cytosol] + ATP [cytosol] => Pb [extracellular space] + ADP [cytosol] + Phosphate [cytosol] + H+ [cytosol]
   Genes: WP_100399024.1 or WP_100399126.1 or WP_100399736.1

10. arsenobetaine transport in via proton symport (rxn05505_c0)
   ARSENOBETAINE [extracellular space] + H+ [extracellular space] <=> ARSENOBETAINE [cytosol] + H+ [cytosol]
   Genes: WP_100400049.1 or WP_100399505.1 or WP_100398817.1 or WP_100397893.1 or WP_100400895.1 or WP_100399718.1 or WP_100399079.1 or WP_100400056.1

11. oligopeptide-transporting ATPase (rxn05542_c0), EC 3.6.3.23, 3.A.1.5.-
   L-alanylglycine [extracellular space] + H2O [cytosol] + ATP [cytosol] => L-alanylglycine [cytosol] + ADP [cytosol] + Phosphate [cytosol] + H+ [cytosol]
   Genes: WP_100400517.1 or WP_100399557.1 or WP_157842991.1

12. Dipeptide transport via ABC system (ala-thr) (rxn05545_c0), EC 3.A.1.5.-
   ala-L-Thr-L [extracellular space] + H2O [cytosol] + ATP [cytosol] => ala-L-Thr-L [cytosol] + ADP [cytosol] + Phosphate [cytosol] + H+ [cytosol]
   Genes: WP_100400517.1 or WP_100399557.1 or WP_157842991.1

13. Dipeptide transport via ABC system (ala-glu) (rxn05541_c0), EC 3.A.1.5.-
   ala-L-glu-L [extracellular space] + H2O [cytosol] + ATP [cytosol] => ala-L-glu-L [cytosol] + ADP [cytosol] + Phosphate [cytosol] + H+ [cytosol]
   Genes: WP_100400517.1 or WP_100399557.1 or WP_157842991.1

14. salicin transport via PEP:Pyr PTS (rxn05647_c0)
   Salicin [extracellular space] + Phosphoenolpyruvate [cytosol] <=> Salicin-6P [cytosol] + Pyruvate [cytosol]
   Genes: WP_100399814.1

15. D-glucosamine transport via PEP:Pyr PTS (rxn05569_c0)
   GLUM [extracellular space] + Phosphoenolpyruvate [cytosol] <=> D-Glucosamine phosphate [cytosol] + Pyruvate [cytosol]
   Genes: WP_100399814.1

16. D-fructose transport via PEP:Pyr PTS (rxn05560_c0)
   D-Fructose [extracellular space] + Phosphoenolpyruvate [cytosol] <=> D-fructose-1-phosphate [cytosol] + Pyruvate [cytosol]
   Genes: WP_100399916.1 or WP_100399916.1 or WP_100399814.1 or WP_100399916.1

17. mannitol transport via PEP:Pyr PTS (rxn05617_c0)
   D-Mannitol [extracellular space] + Phosphoenolpyruvate [cytosol] <=> D-mannitol-1-phosphate [cytosol] + Pyruvate [cytosol]
   Genes: WP_100400280.1 or WP_100399814.1 or WP_100400282.1 or WP_100400282.1

18. maltose transport via PEP:Pyr PTS (rxn05607_c0)
   Maltose [extracellular space] + Phosphoenolpyruvate [cytosol] <=> maltose-6-phosphate [cytosol] + Pyruvate [cytosol]
   Genes: WP_100399814.1

19. sucrose transport via PEP:Pyr PTS (rxn05655_c0)
   Sucrose [extracellular space] + Phosphoenolpyruvate [cytosol] <=> 6-Phosphosucrose [cytosol] + Pyruvate [cytosol]
   Genes: WP_100399814.1 or WP_100398761.1 or WP_100398761.1

20. Galactitol transport via PEP:Pyr PTS (rxn05567_c0)
   Dulcose [extracellular space] + Phosphoenolpyruvate [cytosol] <=> Galactitol 1-phosphate [cytosol] + Pyruvate [cytosol]
   Genes: WP_100399814.1

21. N-Acetyl-D-glucosamine transport via PEP:Pyr PTS (rxn05485_c0)
   N-Acetyl-D-glucosamine [extracellular space] + Phosphoenolpyruvate [cytosol] <=> Pyruvate [cytosol] + N-Acetyl-D-glucosamine 6-phosphate [cytosol]
   Genes: WP_100399814.1

22. arbutin transport via PEP:Pyr PTS (rxn05501_c0)
   Ursin [extracellular space] + Phosphoenolpyruvate [cytosol] <=> Arbutin-6P [cytosol] + Pyruvate [cytosol]
   Genes: WP_100399814.1

23. D-sorbitol transport via PEP:Pyr PTS (periplasm) (rxn09242_c0)
   Sorbitol [extracellular space] + Phosphoenolpyruvate [cytosol] <=> Sorbitol 6-phosphate [cytosol] + Pyruvate [cytosol]
   Genes: WP_100399814.1

24. D-mannose transport via PEP:Pyr PTS (rxn05610_c0)
   D-Mannose [extracellular space] + Phosphoenolpyruvate [cytosol] <=> D-mannose-6-phosphate [cytosol] + Pyruvate [cytosol]
   Genes: WP_100399814.1

25. D-glucose transport via PEP:Pyr PTS (rxn05226_c0)
   D-Glucose [extracellular space] + Phosphoenolpyruvate [cytosol] <=> Pyruvate [cytosol] + D-glucose-6-phosphate [cytosol]
   Genes: WP_054635086.1 or WP_100399628.1 or WP_100399628.1 or WP_100399814.1 or WP_100399628.1 or WP_100398443.1

26. trehalose transport via PEP:Pyr PTS (rxn02005_c0)
   TRHL [extracellular space] + Phosphoenolpyruvate [cytosol] <=> Pyruvate [cytosol] + Trehalose 6-phosphate [cytosol]
   Genes: WP_100399814.1 or WP_100397968.1 or WP_100397968.1

27. Na+/Proline-L symporter (rxn05221_c0)
   L-Proline [extracellular space] + Na+ [extracellular space] <=> L-Proline [cytosol] + Na+ [cytosol]
   Genes: WP_100398255.1

28. Cadmium-translocating P-type ATPase (rxn05516_c0), EC 3.6.3.3, 3.6.3.46, 3.A.3.-.-
   Cd2+ [cytosol] + H2O [cytosol] + ATP [cytosol] => Cd2+ [extracellular space] + ADP [cytosol] + Phosphate [cytosol] + H+ [cytosol]
   Genes: WP_100399024.1 or WP_100399126.1 or WP_100399736.1

29. Cob(1)alamin transport via ABC system (periplasm) (rxn08192_c0), EC 3.6.3.33
   Cbl [extracellular space] + H2O [cytosol] + ATP [cytosol] => Cbl [cytosol] + ADP [cytosol] + Phosphate [cytosol] + H+ [cytosol]
   Genes: WP_100398496.1 or (WP_100398109.1 and WP_100400755.1) or WP_100398497.1 or WP_232725415.1 or WP_100400100.1

30. Na+/glutamate symport (rxn05298_c0)
   L-Glutamate [extracellular space] + Na+ [extracellular space] <=> L-Glutamate [cytosol] + Na+ [cytosol]
   Genes: WP_100400848.1 or WP_100400440.1

31. GLUt2 (rxn05297_c0)
   L-Glutamate [extracellular space] + H+ [extracellular space] <=> L-Glutamate [cytosol] + H+ [cytosol]
   Genes: WP_100400440.1

32. Urea-ABC transport (rxn05157_c0)
   H2O [cytosol] + ATP [cytosol] + Urea [extracellular space] => ADP [cytosol] + Phosphate [cytosol] + H+ [cytosol] + Urea [cytosol]
   Genes: WP_232725372.1 or WP_100397832.1 or WP_100397831.1 or WP_100397833.1 or WP_100397834.1

33. calcium transport in/out via proton antiporter (rxn05514_c0), EC 2.A.19.-.-
   Ca2+ [cytosol] + H+ [extracellular space] <=> Ca2+ [extracellular space] + H+ [cytosol]
   Genes: WP_100400029.1

34. nonpolar-amino-acid-transporting ATPase (rxn05161_c0), EC 3.6.3.22
   L-Leucine [extracellular space] + H2O [cytosol] + ATP [cytosol] => L-Leucine [cytosol] + ADP [cytosol] + Phosphate [cytosol] + H+ [cytosol]
   Genes: WP_100399476.1 or WP_100398164.1 or WP_100401011.1 or WP_100401010.1 or WP_054635593.1 or WP_100398168.1 or WP_198509020.1

35. chromate transport out via proton antiport (rxn05526_c0), EC 2.A.51.-.-
   chromate [cytosol] + H+ [extracellular space] <=> chromate [extracellular space] + H+ [cytosol]
   Genes: WP_100399283.1

36. oligopeptide-transporting ATPase (rxn05539_c0), EC 3.6.3.23, 3.A.1.5.-
   Cys-Gly [extracellular space] + H2O [cytosol] + ATP [cytosol] => Cys-Gly [cytosol] + ADP [cytosol] + Phosphate [cytosol] + H+ [cytosol]
   Genes: WP_100400517.1 or WP_100399557.1 or WP_100401039.1 or WP_157842991.1 or WP_100401038.1 or WP_100399162.1 or WP_232725492.1

37. transport of (r)-3-hydroxybutanoate [extraorganism-cytosol](passive) (rxn12405_c0)
   (R)-3-Hydroxybutanoate [extracellular space] <=> (R)-3-Hydroxybutanoate [cytosol]
   Genes: WP_100400977.1

38. Ammonia transport via diffusion (rxn05466_c0)
   NH3 [extracellular space] <=> NH3 [cytosol]
   Genes: WP_100400463.1

39. arginine/ornithine antiporter (periplasm) (rxn08153_c0)
   L-Arginine [extracellular space] + Ornithine [cytosol] <=> Ornithine [extracellular space] + L-Arginine [cytosol]
   Genes: WP_232725389.1

40. nickel transport via ABC system (rxn05174_c0), EC 3.6.3.24, 7.2.2.i
   Ni2+ [extracellular space] + H2O [cytosol] + ATP [cytosol] => Ni2+ [cytosol] + ADP [cytosol] + Phosphate [cytosol] + H+ [cytosol]
   Genes: WP_100399164.1 or WP_100399163.1 or WP_100399556.1

41. transport of malonate [extraorganism-cytosol](secondary symport) (rxn12432_c0)
   Malonate [extracellular space] + Na+ [extracellular space] <=> Malonate [cytosol] + Na+ [cytosol]
   Genes: WP_100398705.1 and WP_100398706.1

42. oligopeptide-transporting ATPase (rxn05535_c0), EC 3.6.3.23, 3.A.1.5.-
   Gly-Met [extracellular space] + H2O [cytosol] + ATP [cytosol] => Gly-Met [cytosol] + ADP [cytosol] + Phosphate [cytosol] + H+ [cytosol]
   Genes: WP_100400517.1 or WP_100399557.1 or WP_157842991.1

43. phosphate-transporting ATPase (rxn05145_c0), EC 3.6.3.27, 3.A.1.7.-, 7.3.2.1
   Phosphate [extracellular space] + H2O [cytosol] + ATP [cytosol] => ADP [cytosol] + 2 Phosphate [cytosol] + H+ [cytosol]
   Genes: WP_232725579.1 or WP_100399764.1 or WP_100399765.1 or WP_100399763.1 or WP_100399104.1 or WP_100399050.1

44. nonpolar-amino-acid-transporting ATPase (rxn05219_c0), EC 3.6.3.22
   L-Methionine [extracellular space] + H2O [cytosol] + ATP [cytosol] => ADP [cytosol] + Phosphate [cytosol] + L-Methionine [cytosol] + H+ [cytosol]
   Genes: (WP_100400135.1 and WP_100400134.1) or WP_198508980.1 or WP_100400136.1

45. cytochrome oxidase bo3 (ubiquinol-8: 2.5 protons) (rxn10113_c0)
   0.5 O2 [cytosol] + 2.5 H+ [cytosol] + Ubiquinol-8 [cytosol] => H2O [cytosol] + 2.5 H+ [extracellular space] + Ubiquinone-8 [cytosol]
   Genes: ((WP_100399989.1 or WP_100400636.1) and (WP_100400637.1 or WP_100399988.1)) or WP_100399818.1

46. Transport of citrate, extracellular (rxn05211_c0), EC 2.A.1.6.-
   Citrate [extracellular space] + H+ [extracellular space] <=> Citrate [cytosol] + H+ [cytosol]
   Genes: WP_100398689.1

47. zinc transport via ABC system (rxn05150_c0), EC 3.A.1.15.-, 7.2.2.s
   Zn2+ [extracellular space] + H2O [cytosol] + ATP [cytosol] => Zn2+ [cytosol] + ADP [cytosol] + Phosphate [cytosol] + H+ [cytosol]
   Genes: WP_100400657.1 or WP_100398329.1 or WP_100398328.1 or WP_100398327.1

48. oligopeptide-transporting ATPase (rxn05533_c0), EC 3.6.3.23, 3.A.1.5.-
   ala-L-asp-L [extracellular space] + H2O [cytosol] + ATP [cytosol] => ala-L-asp-L [cytosol] + ADP [cytosol] + Phosphate [cytosol] + H+ [cytosol]
   Genes: WP_100400517.1 or WP_100399557.1 or WP_157842991.1

49. Transport of deoxycytidine, extracellular (rxn05205_c0)
   Deoxycytidine [extracellular space] + H+ [extracellular space] <=> H+ [cytosol] + Deoxycytidine [cytosol]
   Genes: WP_100400834.1

50. 2-dehydro-3-deoxy-D-gluconate transport via proton symport, reversible (rxn05681_c0)
   2-keto-3-deoxygluconate [extracellular space] + H+ [extracellular space] <=> 2-keto-3-deoxygluconate [cytosol] + H+ [cytosol]
   Genes: WP_100397913.1

51. Gly-Phe ABC transporters (rxn12850_c0), EC 3.A.1.5.-
   Gly-Phe [extracellular space] + H2O [cytosol] + ATP [cytosol] => ADP [cytosol] + Phosphate [cytosol] + H+ [cytosol] + Gly-Phe [cytosol]
   Genes: WP_100400517.1 or WP_100399557.1 or WP_157842991.1

52. L-carnitine outward transport (H+ antiport) (rxn08262_c0)
   Carnitine [extracellular space] + H+ [extracellular space] <=> Carnitine [cytosol] + H+ [cytosol]
   Genes: WP_100398759.1 or WP_100399919.1

53. D-xylose transport in via proton symport (rxn05671_c0)
   Xylose [extracellular space] + H+ [extracellular space] <=> H+ [cytosol] + Xylose [cytosol]
   Genes: WP_100400843.1

54. ferrichrome transport via ABC system (rxn05188_c0)
   Ferrichrome [extracellular space] + H2O [cytosol] + ATP [cytosol] => Ferrichrome [cytosol] + ADP [cytosol] + Phosphate [cytosol] + H+ [cytosol]
   Genes: WP_100400992.1

55. D-methionine transport via ABC system (rxn05183_c0), EC 7.4.2.j
   D-Methionine [extracellular space] + H2O [cytosol] + ATP [cytosol] => D-Methionine [cytosol] + ADP [cytosol] + Phosphate [cytosol] + H+ [cytosol]
   Genes: WP_100400135.1 and WP_100400134.1

56. Aspartate-H+ symport (rxn05217_c0)
   L-Aspartate [extracellular space] + H+ [extracellular space] <=> L-Aspartate [cytosol] + H+ [cytosol]
   Genes: WP_100400440.1

57. L-alanine transport in via proton symport (rxn05496_c0)
   L-Alanine [extracellular space] + H+ [extracellular space] <=> L-Alanine [cytosol] + H+ [cytosol]
   Genes: WP_100398682.1 or WP_054636008.1

58. Alanine-Sodium symporter (rxn05215_c0)
   L-Alanine [extracellular space] + Na+ [extracellular space] <=> L-Alanine [cytosol] + Na+ [cytosol]
   Genes: WP_100398682.1 or WP_054636008.1

59. Butyro-betaine ABC transport (rxn05193_c0)
   Butyro-betaine [extracellular space] + H2O [cytosol] + ATP [cytosol] => Butyro-betaine [cytosol] + ADP [cytosol] + Phosphate [cytosol] + H+ [cytosol]
   Genes: WP_083465212.1 and WP_157843028.1

60. Gly-Cys ABC transporters (rxn12848_c0), EC 3.A.1.5.-
   Gly-Cys [extracellular space] + H2O [cytosol] + ATP [cytosol] => ADP [cytosol] + Phosphate [cytosol] + H+ [cytosol] + Gly-Cys [cytosol]
   Genes: WP_100400517.1 or WP_100399557.1 or WP_100400515.1 or WP_100400516.1 or WP_157842991.1

61. oligopeptide-transporting ATPase (rxn05547_c0), EC 3.6.3.23, 3.A.1.5.-
   Gly-Gln [extracellular space] + H2O [cytosol] + ATP [cytosol] => ADP [cytosol] + Phosphate [cytosol] + H+ [cytosol] + Gly-Gln [cytosol]
   Genes: WP_100400517.1 or WP_100399557.1 or WP_157842991.1

62. allantoin transport in via proton symport (rxn05682_c0)
   Allantoin [extracellular space] + H+ [extracellular space] <=> H+ [cytosol] + Allantoin [cytosol]
   Genes: WP_100399954.1

63. ATP phosphohydrolase (vitamin B12-importing) (rxn05515_c0), EC 3.6.3.33
   Vitamin B12r [extracellular space] + H2O [cytosol] + ATP [cytosol] => Vitamin B12r [cytosol] + ADP [cytosol] + Phosphate [cytosol] + H+ [cytosol]
   Genes: WP_100398109.1 and WP_100400755.1

64. D-alanine transport via proton symport (rxn05494_c0), EC 2.A.3.1.-
   D-Alanine [extracellular space] + H+ [extracellular space] <=> H+ [cytosol] + D-Alanine [cytosol]
   Genes: WP_100398682.1 or WP_054636008.1

65. cytosine transport in via proton symport (rxn05527_c0)
   Cytosine [extracellular space] + H+ [extracellular space] <=> Cytosine [cytosol] + H+ [cytosol]
   Genes: WP_100399954.1

66. Thiamine transporter (rxn09657_c0)
   Thiamin [extracellular space] + H+ [extracellular space] <=> Thiamin [cytosol] + H+ [cytosol]
   Genes: WP_100399954.1

67. Maltose-ABC transport (rxn05170_c0), EC 3.6.3.18, 3.6.3.19, 3.A.1.1.-
   H2O [cytosol] + ATP [cytosol] + Maltose [extracellular space] => ADP [cytosol] + Phosphate [cytosol] + H+ [cytosol] + Maltose [cytosol]
   Genes: WP_100398769.1 or WP_232725426.1

68. L-lactate reversible transport via proton symport (rxn05602_c0)
   L-Lactate [extracellular space] + H+ [extracellular space] <=> H+ [cytosol] + L-Lactate [cytosol]
   Genes: WP_100399617.1 or WP_100399000.1 or WP_232725495.1

69. Glycine betaine transport via ABC system (rxn05181_c0), EC 3.A.1.12.-
   BET [extracellular space] + H2O [cytosol] + ATP [cytosol] => ADP [cytosol] + Phosphate [cytosol] + H+ [cytosol] + BET [cytosol]
   Genes: WP_100399754.1 or (WP_083465212.1 and WP_157843028.1) or WP_157843028.1

70. Glycine betaine transport via proton symport, reversible (rxn05579_c0), EC 2.A.1.6.-
   H+ [extracellular space] + BET [extracellular space] <=> H+ [cytosol] + BET [cytosol]
   Genes: WP_100400049.1 or WP_100399505.1 or WP_100398817.1 or WP_100397893.1 or WP_100400895.1 or WP_100399718.1 or WP_100399079.1 or WP_100400056.1 or WP_100398759.1 or WP_100399919.1

71. Gly-Try ABC transporters (rxn12851_c0), EC 3.A.1.5.-
   Gly-Tyr [extracellular space] + H2O [cytosol] + ATP [cytosol] => ADP [cytosol] + Phosphate [cytosol] + H+ [cytosol] + Gly-Tyr [cytosol]
   Genes: WP_100400517.1 or WP_100399557.1 or WP_157842991.1

72. Proton sodium antiport (rxn05209_c0)
   H+ [cytosol] + Na+ [extracellular space] <=> H+ [extracellular space] + Na+ [cytosol]
   Genes: (WP_100397945.1 and (WP_100399632.1 or WP_100398130.1 or WP_157843079.1 or WP_100398131.1)) or WP_100399632.1 or WP_100398130.1 or WP_157843079.1 or WP_100398131.1 or WP_100400029.1

73. phosphonate-transporting ATPase (rxn13892_c0), EC 3.6.3.28, 7.3.2.2
   Phosphonate [extracellular space] + H2O [cytosol] + ATP [cytosol] => Phosphonate [cytosol] + ADP [cytosol] + Phosphate [cytosol] + H+ [cytosol]
   Genes: WP_100399145.1 or WP_054636040.1

74. arsenobetaine transport in via ABC system (rxn05504_c0)
   H2O [cytosol] + ATP [cytosol] + ARSENOBETAINE [extracellular space] => ADP [cytosol] + Phosphate [cytosol] + H+ [cytosol] + ARSENOBETAINE [cytosol]
   Genes: WP_083465212.1 and WP_157843028.1

75. L-methionine S-oxide transport via ABC system (rxn05613_c0)
   L-Methionine S-oxide [extracellular space] + H2O [cytosol] + ATP [cytosol] => ADP [cytosol] + Phosphate [cytosol] + H+ [cytosol] + L-Methionine S-oxide [cytosol]
   Genes: WP_100400135.1 and WP_100400134.1

76. Mercury (Hg+2) ABC transporter (periplasm) (rxn08715_c0)
   Hg2+ [cytosol] + H2O [cytosol] + ATP [cytosol] => Hg2+ [extracellular space] + ADP [cytosol] + Phosphate [cytosol] + H+ [cytosol]
   Genes: WP_100399024.1 or WP_100399126.1 or WP_100399736.1

77. oligopeptide-transporting ATPase (rxn05544_c0), EC 3.6.3.23, 3.A.1.5.-
   Ala-Leu [extracellular space] + H2O [cytosol] + ATP [cytosol] => ADP [cytosol] + Phosphate [cytosol] + H+ [cytosol] + Ala-Leu [cytosol]
   Genes: WP_100400517.1 or WP_100399557.1 or WP_157842991.1

78. ethanolamine transport in/out via proton symport (rxn05551_c0), EC 2.A.3.5.-
   Aminoethanol [extracellular space] + H+ [extracellular space] <=> H+ [cytosol] + Aminoethanol [cytosol]
   Genes: WP_100400632.1

79. oligopeptide-transporting ATPase (rxn05537_c0), EC 3.6.3.23
   gly-asp-L [extracellular space] + H2O [cytosol] + ATP [cytosol] => ADP [cytosol] + Phosphate [cytosol] + H+ [cytosol] + gly-asp-L [cytosol]
   Genes: WP_100400517.1 or WP_100399557.1 or WP_157842991.1

80. nitrate transport in via proton symport (rxn05627_c0)
   Nitrate [extracellular space] + H+ [extracellular space] <=> H+ [cytosol] + Nitrate [cytosol]
   Genes: WP_100397894.1 or WP_100400005.1

81. Nitrate reductase (Ubiquinol-8) (periplasm) (rxn09001_c0), EC 1.7.99.4
   2 H+ [cytosol] + Nitrate [cytosol] + Ubiquinol-8 [cytosol] => H2O [cytosol] + 2 H+ [extracellular space] + Nitrite [cytosol] + Ubiquinone-8 [cytosol]
   Genes: WP_100400687.1

82. Nitrate reductase (Ubiquinol-8) (rxn10120_c0), EC 1.7.99.4
   H+ [extracellular space] + Nitrate [cytosol] + Ubiquinol-8 [cytosol] => H2O [cytosol] + Nitrite [cytosol] + Ubiquinone-8 [cytosol]

83. phosphate transport in/out via three Na+ symporter (rxn05313_c0), EC 2.A.58.-.-
   Phosphate [extracellular space] + 3 Na+ [extracellular space] <=> Phosphate [cytosol] + 3 Na+ [cytosol]
   Genes: WP_100398335.1 or WP_100398299.1 or WP_100400670.1

84. cytochrome oxidase bd (menaquinol-8: 2 protons) (periplasm) (rxn08287_c0)
   0.5 O2 [cytosol] + 2 H+ [cytosol] + Menaquinol 8 [cytosol] => H2O [cytosol] + 2 H+ [extracellular space] + Menaquinone 8 [cytosol]
   Genes: WP_100400637.1 or WP_100399988.1 or WP_100399818.1 or WP_100399989.1 or WP_100400636.1

85. Crotono-betaine ABC transport (rxn05192_c0)
   crotonobetaine [extracellular space] + H2O [cytosol] + ATP [cytosol] => crotonobetaine [cytosol] + ADP [cytosol] + Phosphate [cytosol] + H+ [cytosol]
   Genes: WP_083465212.1 and WP_157843028.1

86. Dipeptide transport via ABC system (gly-pro-L) (rxn05538_c0), EC 3.A.1.5.-
   gly-pro-L [extracellular space] + H2O [cytosol] + ATP [cytosol] => ADP [cytosol] + Phosphate [cytosol] + H+ [cytosol] + gly-pro-L [cytosol]
   Genes: WP_100400517.1 or WP_100399557.1 or WP_157842991.1

87. sulfate transport in via proton symport (rxn05651_c0), EC 2.A.53.-.-
   Sulfate [extracellular space] + H+ [extracellular space] <=> Sulfate [cytosol] + H+ [cytosol]
   Genes: WP_100400044.1 or WP_100400690.1 or WP_100397989.1

88. Gly-Leu ABC transporters (rxn12849_c0), EC 3.A.1.5.-
   Gly-Leu [extracellular space] + H2O [cytosol] + ATP [cytosol] => ADP [cytosol] + Phosphate [cytosol] + H+ [cytosol] + Gly-Leu [cytosol]
   Genes: WP_100400517.1 or WP_100399557.1 or WP_157842991.1

89. nonpolar-amino-acid-transporting ATPase (rxn05179_c0), EC 3.6.3.22
   L-Isoleucine [extracellular space] + H2O [cytosol] + ATP [cytosol] => ADP [cytosol] + Phosphate [cytosol] + H+ [cytosol] + L-Isoleucine [cytosol]
   Genes: WP_100401010.1 or WP_100401011.1 or WP_054635593.1 or WP_100398168.1 or WP_198509020.1

90. Biotin ABC transporter (rxn05223_c0)
   BIOT [extracellular space] + H2O [cytosol] + ATP [cytosol] => ADP [cytosol] + Phosphate [cytosol] + H+ [cytosol] + BIOT [cytosol]
   Genes: WP_100400922.1

91. ABC-type manganese permease complex (rxn05149_c0), EC 3.6.3.35, 3.A.1.15.-, 7.2.2.c
   Mn2+ [extracellular space] + H2O [cytosol] + ATP [cytosol] => Mn2+ [cytosol] + ADP [cytosol] + Phosphate [cytosol] + H+ [cytosol]
   Genes: WP_100398322.1 and WP_100398323.1 and (WP_232725545.1 or WP_100400709.1 or WP_232725682.1)

92. Vitamin ABC transport (rxn05187_c0)
   Vitamin B12 [extracellular space] + H2O [cytosol] + ATP [cytosol] => Vitamin B12 [cytosol] + ADP [cytosol] + Phosphate [cytosol] + H+ [cytosol]
   Genes: WP_100398496.1 or WP_100398497.1 or (WP_100398109.1 and WP_100400755.1) or WP_232725415.1 or WP_100400100.1

93. choline transport via proton symport (periplasm) (rxn08213_c0)
   Choline [extracellular space] + H+ [extracellular space] <=> H+ [cytosol] + Choline [cytosol]
   Genes: WP_100398759.1 or WP_100399919.1

94. Dipeptide transport via ABC system (gly-glu) (rxn05534_c0)
   gly-glu-L [extracellular space] + H2O [cytosol] + ATP [cytosol] => ADP [cytosol] + Phosphate [cytosol] + H+ [cytosol] + gly-glu-L [cytosol]
   Genes: WP_100400517.1 or WP_100399557.1 or WP_157842991.1

95. oligopeptide-transporting ATPase (rxn05540_c0), EC 3.6.3.23, 3.A.1.5.-
   Ala-Gln [extracellular space] + H2O [cytosol] + ATP [cytosol] => ADP [cytosol] + Phosphate [cytosol] + H+ [cytosol] + Ala-Gln [cytosol]
   Genes: WP_100400517.1 or WP_100399557.1 or WP_157842991.1

96. Uracil permease (rxn05197_c0), EC 2.A.40.-.-
   Uracil [extracellular space] + H+ [extracellular space] <=> H+ [cytosol] + Uracil [cytosol]
   Genes: WP_100399954.1 or WP_100399406.1 or WP_100399406.1

97. ATP phosphohydrolase (polar-amino-acid-importing) (rxn05155_c0), EC 3.6.3.21, 7.4.2.1
   L-Glutamine [extracellular space] + H2O [cytosol] + ATP [cytosol] => ADP [cytosol] + Phosphate [cytosol] + L-Glutamine [cytosol] + H+ [cytosol]
   Genes: WP_232725397.1 or WP_100398156.1

98. Dipeptide transport via ABC system (met-ala) (rxn05536_c0), EC 3.A.1.5.-
   met-L-ala-L [extracellular space] + H2O [cytosol] + ATP [cytosol] => ADP [cytosol] + Phosphate [cytosol] + H+ [cytosol] + met-L-ala-L [cytosol]
   Genes: WP_100400517.1 or WP_100399557.1 or WP_157842991.1

99. nonpolar-amino-acid-transporting ATPase (rxn05168_c0), EC 3.6.3.22
   L-Valine [extracellular space] + H2O [cytosol] + ATP [cytosol] => ADP [cytosol] + Phosphate [cytosol] + H+ [cytosol] + L-Valine [cytosol]
   Genes: WP_100401010.1 or WP_100401011.1 or WP_054635593.1 or WP_100398168.1 or WP_198509020.1

100. Dipeptide transport via ABC system (gly-asn) (rxn05546_c0), EC 3.A.1.5.-
   gly-asn-L [extracellular space] + H2O [cytosol] + ATP [cytosol] => gly-asn-L [cytosol] + ADP [cytosol] + Phosphate [cytosol] + H+ [cytosol]
   Genes: WP_100400517.1 or WP_100399557.1 or WP_157842991.1

101. Potassium uptake (rxn05206_c0), EC 1.A.1.-.-
   K+ [extracellular space] <=> K+ [cytosol]
   Genes: WP_100399523.1

102. oligopeptide-transporting ATPase (rxn05543_c0), EC 3.6.3.23, 3.A.1.5.-
   Ala-His [extracellular space] + H2O [cytosol] + ATP [cytosol] => ADP [cytosol] + Phosphate [cytosol] + H+ [cytosol] + Ala-His [cytosol]
   Genes: WP_100400517.1 or WP_100399557.1 or WP_157842991.1

103. Adenosylcobalamin transport via ABC system (periplasm) (rxn08070_c0), EC 3.6.3.33
   Calomide [extracellular space] + H2O [cytosol] + ATP [cytosol] => ADP [cytosol] + Phosphate [cytosol] + H+ [cytosol] + Calomide [cytosol]
   Genes: WP_100398496.1 or WP_100398497.1 or WP_100400755.1 or WP_100398109.1 or WP_232725415.1 or WP_100400100.1

104. D-alanyl-D-alanine (DalaDala) transport via ABC system (periplasm) (rxn08098_c0), EC 3.6.3.23
   Ala-Ala [extracellular space] + H2O [cytosol] + ATP [cytosol] => ADP [cytosol] + Phosphate [cytosol] + H+ [cytosol] + Ala-Ala [cytosol]
   Genes: WP_100401039.1 or WP_100401038.1 or WP_100399162.1 or WP_232725492.1

105. TRANS-RXN-213.ce (rxn27362_c0)
   Oxalate [extracellular space] + Formate [cytosol] <=> Formate [extracellular space] + Oxalate [cytosol]
   Genes: WP_198508917.1 or WP_100397883.1 or WP_100398902.1 or WP_100398054.1

106. H2Ot5 (rxn05319_c0)
   H2O [cytosol] => H2O [extracellular space]

107. Mg2+-importing ATPase (rxn08924_c0), EC 3.6.3.2, 7.2.2.m
   Mg [extracellular space] + H2O [cytosol] + ATP [cytosol] => Mg [cytosol] + ADP [cytosol] + Phosphate [cytosol] + H+ [cytosol]

108. ATP phosphohydrolase (ferric-ion-transporting) (rxn05195_c0), EC 3.6.3.30, 7.2.2.e
   fe3 [extracellular space] + H2O [cytosol] + ATP [cytosol] => fe3 [cytosol] + ADP [cytosol] + Phosphate [cytosol] + H+ [cytosol]

109. O2 transport via diffusion (rxn05468_c0)
   O2 [extracellular space] <=> O2 [cytosol]

110. CO2 transporter via diffusion (rxn05467_c0)
   CO2 [extracellular space] <=> CO2 [cytosol]

111. cobalt (Co+2) transport via diffusion (extracellular to periplasm) (rxn08241_c0)
   Co2+ [extracellular space] => Co2+ [cytosol]

112. 1,2 diacylglycerol transport via flipping (periplasm to cytoplasm, n-C18:0) (rxn07917_c0)
   1,2-Diacyl-sn-glycerol dioctadecanoyl [extracellular space] => 1,2-Diacyl-sn-glycerol dioctadecanoyl [cytosol]

113. Chloride/proton antiport (rxn08233_c0)
   H+ [cytosol] + 2 Cl- [extracellular space] => H+ [extracellular space] + 2 Cl- [cytosol]

114. magnesium (Mg+2) transport in/out via proton antiport (periplasm) (rxn08921_c0)
   2 H+ [cytosol] + Mg [extracellular space] => 2 H+ [extracellular space] + Mg [cytosol]

115. TRANS-RXNBWI-115525 (rxn29260_c0)
   H+ [cytosol] + fe3 [extracellular space] => H+ [extracellular space] + fe3 [cytosol]

116. Transport of Fe2+ (rxn08473_c0)
   H+ [extracellular space] + Fe2+ [extracellular space] => H+ [cytosol] + Fe2+ [cytosol]

117. Copper transport via ABC system (rxn10481_c0)
   Cu2+ [extracellular space] + H2O [cytosol] + ATP [cytosol] => Cu2+ [cytosol] + ADP [cytosol] + Phosphate [cytosol] + H+ [cytosol]
   Genes: WP_100399024.1 or WP_100399126.1 or WP_100399736.1

118. Copper-transporting ATPase (rxn05528_c0), EC 3.6.3.-, 3.6.3.4, 3.A.3.-.-
   H2O [cytosol] + ATP [cytosol] + Cu2+ [cytosol] => ADP [cytosol] + Phosphate [cytosol] + Cu2+ [extracellular space] + H+ [cytosol]
   Genes: WP_100399024.1 or WP_100399126.1 or WP_100399736.1

119. cytochrome-c oxidase (H+/e- = 2) (rxn10043_c0), EC 1.9.3.1
   0.5 O2 [cytosol] + 6 H+ [cytosol] + 2 Cytochrome c2+ [cytosol] => H2O [cytosol] + 4 H+ [extracellular space] + 2 Cytochrome c3+ [cytosol]
   Genes: WP_100399464.1 and WP_100399462.1 and WP_100399465.1 and WP_100399463.1

120. cytochrome-c reductase (menaquinol 7: 3 protons) (rxn10044_c0), EC 1.10.2.2
   mql7 [cytosol] + H+ [cytosol] + 2 Cytochrome c3+ [cytosol] <=> Menaquinone 7 [cytosol] + 3 H+ [extracellular space] + 2 Cytochrome c2+ [cytosol]
   Genes: WP_054635662.1 and WP_100400803.1 and WP_100398563.1